Nucleotides and nucleic acids in an organism or community that the file does not name
Subsystem of bin_10_operams (gzampieri/coco_paper), a genome-scale metabolic model of an organism or community that the file does not name. It holds 3 reactions and 5 genes.
The model file names no subsystems; reactions are grouped by the subsystem or pathway that their identifiers have in BiGG, VMH, KEGG or MetaCyc, so a group may be only a fragment of its pathway.

1. Phosphoribosylformylglycinamidine synthase (PRFGS_1), EC 6.3.5.3
   ATP + N2-Formyl-N1-(5-phospho-D-ribosyl)glycinamide + L-Glutamine + H2O → ADP + 2-(Formamido)-N1-(5-phospho-D-ribosyl)acetamidine + L-Glutamate + 2 H+ + Phosphate  (cytosol)
   Genes: bin_10_operams__8_124 and bin_10_operams__8_125 and bin_10_operams__8_126

2. Phosphoribosylaminoimidazole synthetase (PRAIS_1), EC 6.3.3.1
   ATP + 2-(Formamido)-N1-(5-phospho-D-ribosyl)acetamidine → ADP + 5-amino-1-(5-phospho-D-ribosyl)imidazole + H+ + Phosphate  (cytosol)
   Genes: bin_10_operams__8_122

3. Uricase (URIC), EC 1.7.3.3
   2 H2O + O2 + Urate → Allantoin + CO2 + Hydrogen peroxide  (cytosol)
   Genes: bin_10_operams__8_8